Flavonoid, isoflavonoid, and polyphenol metabolism in Escherichia coli DEC3D
Subsystem of AGORA2 Escherichia coli DEC3D, a genome-scale metabolic model of Escherichia coli DEC3D, version 2.01. It holds 24 reactions and 21 genes.

reaction | equation | compartment | EC | gene rule | PMID
AMZMT: S-Adenosyl-L-methionine:zymosterol C-methyltransferase | S-Adenosyl-L-methionine + zymosterol <-> S-Adenosyl-L-homocysteine + Fecosterol + proton | cytosol | - | WP_000816232.1 or BC43_RS08315 | -
CARTNLMT: S-Adenosyl-L-methionine: Cycloartenol Methyltransferase | S-Adenosyl-L-methionine + Cycloartenol <-> 24-Methylenecycloartanol + S-Adenosyl-L-homocysteine + proton | cytosol | - | BC43_RS08315 or WP_000816232.1 | -
CCLYSMT: S-Adenosyl-L-methionine:cytochrome-c-L-lysine N6-methyltransferase | Protein N6,N6-dimethyl-L-lysine + S-Adenosyl-L-methionine <-> Protein N6,N6,N6-trimethyl-L-lysine + S-Adenosyl-L-homocysteine | cytosol | - | BC43_RS11045 | -
CLYSMT: S-Adenosyl-L-methionine:calmodulin-L-lysine N6-methyltransferase | S-Adenosyl-L-methionine + Calmodulin L-lysine <-> S-Adenosyl-L-homocysteine + Calmodulin N6-methyl-L-lysine + proton | cytosol | - | BC43_RS11045 | -
MDHHTMT: S-adenosyl-L-methionine:16-methoxy-2,3-dihydro-3-hydroxytabersonine N-methyltransferase | 16-Methoxy-2,3-dihydro-3-hydroxytabersonine + S-Adenosyl-L-methionine <-> S-Adenosyl-L-homocysteine + Deacetoxyvindoline + proton | cytosol | - | BC43_RS23785 or WP_000805473.1 | -
SMTHFMT: S-Adenosyl-L-methionine:5,7,4-trihydroxyflavone 4-O-methyltransferase | S-Adenosyl-L-methionine + Apigenin <-> Acacetin + S-Adenosyl-L-homocysteine + proton | cytosol | - | BC43_RS14690 or WP_000098902.1 | -
HCCOAHCLT: hydroxycinnamoyl-CoA:anthocyanidin 3,5-diglucoside 5-O-glucoside-6-O-hydroxycinnamoyltransferase | Caffeoyl-CoA + Pelargonidin 3,5-di-beta-D-glucoside <-> Coenzyme A + proton + Pelargonidin 3-glucoside 5-caffeoylglucoside | cytosol | - | BC43_RS03605 | -
HCCOAHCMLT: hydroxycinnamoyl-CoA:anthocyanidin 3,5-diglucoside 5-O-glucoside-6-O-hydroxycinnamoyltransferase | Caffeoyl-CoA + Delphinidin 3,5-diglucoside <-> Coenzyme A + Delphinidin 3-glucoside 5-caffoyl-glucoside + proton | cytosol | - | BC43_RS03605 | -
HCCOAHCT: hydroxycinnamoyl-CoA:anthocyanidin 3,5-diglucoside 5-O-glucoside-6-O-hydroxycinnamoyltransferase | 4-coumaroyl-CoA(4-) + Pelargonidin 3,5-di-beta-D-glucoside <-> Pelargonidin 3-O-beta-D-glucoside 5-O-(6-coumaroyl-beta-D-glucoside) + Coenzyme A | cytosol | - | BC43_RS03605 | -
HCLCOAHCT: hydroxycinnamoyl-CoA:anthocyanidin 3,5-diglucoside 5-O-glucoside-6-O-hydroxycinnamoyltransferase | 4-coumaroyl-CoA(4-) + Delphinidin 3,5-diglucoside <-> Delphinidin 3-O-beta-D-glucoside 5-O-(6-coumaroyl-beta-D-glucoside) + Coenzyme A | cytosol | - | BC43_RS03605 | -
HCMLCOAHCLT: hydroxycinnamoyl-CoA:anthocyanidin 3,5-diglucoside 5-O-glucoside-6-O-hydroxycinnamoyltransferase | Caffeoyl-CoA + Cyanin <-> Cyanidin 3-glucoside 5-caffeoylglucoside + Coenzyme A + proton | cytosol | - | BC43_RS03605 | -
HCMLCOAHCT: hydroxycinnamoyl-CoA:anthocyanidin 3,5-diglucoside 5-O-glucoside-6-O-hydroxycinnamoyltransferase | 4-coumaroyl-CoA(4-) + Cyanin <-> Cyanidin 3-O-beta-D-glucoside 5-O-(6-coumaroyl-beta-D-glucoside) + Coenzyme A | cytosol | - | BC43_RS03605 | -
KVTNHHL: Kievitone-hydrate hydro-lyase | Kievitone hydrate <-> Water + Kievitone | cytosol | - | BC43_RS15345 | -
MBFRLAAH: 4-Methylumbelliferyl-acetate acylhydrolase | 4-Methylumbelliferyl acetate + Water <-> Acetate + proton + Hymecromone | cytosol | - | WP_000801803.1 or BC43_RS22085 | -
MCOAMT: Malonyl-CoA:anthranilate N-malonyltransferase | anthranilate + Malonyl-CoA <-> Coenzyme A + N-Malonylanthranilate | cytosol | - | BC43_RS23645 or WP_001186649.1 | -
MNDLTOR: (R)-mandelate:NAD+ 2-oxidoreductase | Nicotinamide adenine dinucleotide + (R)-Mandelate <-> Benzoylformate + proton + Nicotinamide adenine dinucleotide - reduced | cytosol | - | BC43_RS05380 or WP_000799956.1 | -
OCL: Orsellinate carboxy-lyase | proton + Orsellinate <-> Carbon dioxide + Orcinol | cytosol | - | WP_000863205.1 | -
QRCTNOR: quercetin:oxygen 2,3-oxidoreductase (decyclizing) | O2 + Quercetin <-> 2-Protocatechoylphloroglucinolcarboxylate + carbon monoxide | cytosol | - | WP_000639806.1 | -
RCTRNLOR: (R)-(+)-Citronellal:NAD+ Oxidoreductase | Water + Nicotinamide adenine dinucleotide + (R)-(+)-Citronellal <-> Citronellate + 2 proton + Nicotinamide adenine dinucleotide - reduced | cytosol | - | BC43_RS05380 or WP_000799956.1 | -
SCTRNLOR: (S)-(-)-Citronellal:NAD+ Oxidoreductase | Water + Nicotinamide adenine dinucleotide + (S)-3,7-Dimethyloct-6-enal <-> Citronellate + 2 proton + Nicotinamide adenine dinucleotide - reduced | cytosol | - | BC43_RS05380 or WP_000799956.1 | -
TMCOR: thiomorpholine-3-carboxylate:NADP+ 5,6-oxidoreductase | Nicotinamide adenine dinucleotide phosphate + Thiomorpholine 3-carboxylate <-> 3,4-Dehydrothiomorpholine-3-carboxylate + proton + Nicotinamide adenine dinucleotide phosphate - reduced | cytosol | - | BC43_RS19820 or WP_001028088.1 | -
TMRPNCOR: thiomorpholine-3-carboxylate:NAD+ 5,6-oxidoreductase | Nicotinamide adenine dinucleotide + Thiomorpholine 3-carboxylate <-> 3,4-Dehydrothiomorpholine-3-carboxylate + proton + Nicotinamide adenine dinucleotide - reduced | cytosol | - | WP_001028088.1 or BC43_RS19820 | -
VXNTHNNI: violaxanthin-neoxanthin isomerase (epoxide-opening) | Violaxanthin <-> Neoxanthin | cytosol | - | BC43_RS20835 or BC43_RS00990 | -
VXTHNNXI: violaxanthin-neoxanthin isomerase (epoxide-opening) | 9-cis-Neoxanthin <-> 9-cis-Violaxanthin | cytosol | - | BC43_RS20835 or BC43_RS00990 | -